One subsystem of SRR9274611.asm1 (Gibbons-Lab/2021_microbiome_course_data), a genome-scale metabolic model of an organism or community that the file does not name: 11 reactions and 7 genes.
The model file names no subsystems; reactions are grouped by the subsystem or pathway that their identifiers have in BiGG, VMH, KEGG or MetaCyc, so a group may be only a fragment of its pathway.

1. DGTP:pyruvate 2-O-phosphotransferase, cytosol, EC 2.7.1.40
   DGDP + H+ + Phosphoenolpyruvate => DGTP + Pyruvate  (cytosol)
   Genes: k141_281_132
   Rhea 30791, 30792; KEGG R01858; MetaNetX MNXR95613

2. ANTDR
   ATP + Reduced FMN => DATP + FMN C17H19N4O9P + H2O  (cytosol)
   Genes: k141_266_39

3. AP3S
   ADP + ATP + 4 H+ => P1,P3-Bis(5-adenosyl) triphosphate + Diphosphate  (cytosol)
   Genes: k141_60_17

4. TPHAP
   H2O + P1,P3-Bis(5-adenosyl) triphosphate => ADP + AMP + 5 H+  (cytosol)

5. ATAH_1
   Allantoate + H2O <=> (-)-Ureidoglycolate + Urea  (cytosol)

6. Deoxyguanosine kinase, EC 2.7.1.113, 2.7.1.145, 2.7.1.74
   ATP + Deoxyguanosine => ADP + DGMP + H+  (cytosol)
   Genes: k141_60_132
   Rhea 19201, 19202; KEGG R01967; MetaNetX MNXR97323

7. GDPDPKE
   ATP + GTP + 6 H+ => AMP + PppGpp  (cytosol)
   Genes: k141_59_26

8. PPGPPDPE
   H2O + PppGpp => GTP + 7 H+ + Diphosphate  (cytosol)
   Genes: k141_59_26

9. Nucleoside diphosphate kinase  ATPIDP, EC 2.7.4.6
   ATP + IDP <=> ADP + ITP  (cytosol)
   Genes: k141_316_67 or k141_54_9
   Rhea 30347, 30348; KEGG R00722; MetaNetX MNXR101941

10. RNTR2_2
   Reduced FMN + GTP => DGTP + FMN C17H19N4O9P + H2O  (cytosol)
   Genes: k141_266_39

11. DATP:pyruvate O2-phosphotransferase Purine metabolism EC:2.7.1.40
   DADP + H+ + Phosphoenolpyruvate => DATP + Pyruvate  (cytosol)
   Genes: k141_281_132
   Rhea 30727, 30728; KEGG R01138; MetaNetX MNXR97145

Genes: k141_281_132, k141_266_39, k141_60_17, k141_60_132, k141_59_26, k141_316_67, k141_54_9

Subsystem: Purine metabolism